# De Novo Triacylglycerol Biosynthesis TG(a-25:0/a-17:0/i-17:0) (SMP0103523, PW104563)

Organism: Mus musculus
Category: Metabolic
Propagated by homology from PW040096

## Description
A triglyceride (TG, triacylglycerol, TAG, or triacylglyceride) is an ester derived from glycerol and three fatty acids. Triglycerides are the main constituents of body fat in humans and other animals, as well as vegetable fat. They are also present in the blood to enable the bidirectional transference of adipose fat and blood glucose from the liver, and are a major component of human skin oils (Wikipedia). De novo biosynthesis of triglycerides is also known as the phosphatidic acid pathway, and it is mainly associated with the liver and adipose tissue. All membrane-localized enzymes are coloured dark green in the image. First, dihydroxyacetone phosphate (or glycerone phosphate) from glycolysis is used by the cytosolic enzyme glycerol-3-phosphate dehydrogenase [NAD(+)] to synthesize sn-glycerol 3-phosphate. Second, the mitochondrial outer membrane enzyme glycerol-3-phosphate acyltransferase esterifies an acyl-group to the sn-1 position of sn-glycerol 3-phosphate to form 1-acyl-sn-glycerol 3-phosphate (lysophosphatidic acid or LPA). The next three steps are localized to the endoplasmic reticulum membrane. The enzyme 1-acyl-sn-glycerol-3-phosphate acyltransferase converts LPA into phosphatidic acid (1,2-diacyl-sn-glycerol 3-phosphate) by esterifying an acyl-group to the sn-2 position of the glycerol backbone. Next, magnesium-dependent phosphatidate phosphatase catalyzes the conversion of phosphatidic acid into diacylglycerol. Last, the enzyme diacylglycerol O-acyltransferase synthesizes triacylglycerol from diacylglycerol and a fatty acyl-CoA.

## Steps
1. NADH + Dihydroxyacetone phosphate + Hydrogen Ion => NAD + Glycerol 3-phosphate; catalysed by Glycerol-3-phosphate dehydrogenase [NAD(+)], cytoplasmic (Gpd1)
2. Anteisopentacosanoyl-CoA + Glycerol 3-phosphate => Coenzyme A + LPA(a-25:0/0:0); catalysed by Glycerol-3-phosphate acyltransferase 1, mitochondrial (Gpam)
3. Transport: LPA(a-25:0/0:0) [Mitochondrial Outer Membrane] => LPA(a-25:0/0:0) [Endoplasmic Reticulum Membrane]
4. LPA(a-25:0/0:0) + Anteisoheptadecanoyl-CoA => Coenzyme A + PA(a-25:0/a-17:0); catalysed by 1-acyl-sn-glycerol-3-phosphate acyltransferase beta (Agpat2)
5. PA(a-25:0/a-17:0) + Water => DG(a-25:0/a-17:0/0:0) + Phosphate; catalysed by Phosphatidate phosphatase LPIN1 (Lpin1)
6. DG(a-25:0/a-17:0/0:0) + Isoheptadecanoyl-CoA => Coenzyme A + TG(a-25:0/a-17:0/i-17:0); catalysed by Diacylglycerol O-acyltransferase 1 (Dgat1)

## Linked pathways
Glycolysis via Dihydroxyacetone phosphate

## Proteins
Diacylglycerol O-acyltransferase 1 (Dgat1, Q9Z2A7); Glycerol-3-phosphate acyltransferase 1, mitochondrial (Gpam, Q61586); Phosphatidate phosphatase LPIN1 (Lpin1, Q91ZP3); 1-acyl-sn-glycerol-3-phosphate acyltransferase beta (Agpat2, Q8K3K7); Glycerol-3-phosphate dehydrogenase [NAD(+)], cytoplasmic (Gpd1, P13707)

## Metabolites
Anteisoheptadecanoyl-CoA; Anteisopentacosanoyl-CoA; Coenzyme A; DG(a-25:0/a-17:0/0:0); Dihydroxyacetone phosphate; Glycerol 3-phosphate; Hydrogen Ion; Isoheptadecanoyl-CoA; LPA(a-25:0/0:0); NAD; NADH; PA(a-25:0/a-17:0); Phosphate; TG(a-25:0/a-17:0/i-17:0); Water

## References
PMID 8944226